Pathway: Metabolic pathways - Synechocystis sp. IPPAS B-1465 (part 1 of 7)
KEGG pathway syo01100
Organism: Synechocystis sp. IPPAS B-1465 (Prokaryotes > Bacteria > Cyanobacteriota > Synechocystis)
Projected from a reference pathway through KEGG orthologs, so not all of it need apply to this organism.
Class: Pathway map

## Fatty acid biosynthesis, elongation (module M00083, complete in this genome)
(1) Acetyl-[acyl-carrier protein] + Malonyl-[acyl-carrier protein] <=> Acetoacetyl-[acp]. Acetyl-[acyl-carrier protein] + Malonyl-[acyl-carrier protein] <=> Acetoacetyl-[acp] + CO2 + Acyl-carrier protein (R04355, EC 2.3.1.179). Catalysed by 3-oxoacyl-[acyl-carrier-protein] synthase II: fabF (C7I86_03810), C7I86_07860.
(2) Acetoacetyl-[acp] <=> (3R)-3-Hydroxybutanoyl-[acyl-carrier protein]. (3R)-3-Hydroxybutanoyl-[acyl-carrier protein] + NADP+ <=> Acetoacetyl-[acp] + NADPH + H+ (R04533, EC 1.1.1.100). Catalysed by 3-oxoacyl-[acyl-carrier protein] reductase: fabG (C7I86_05395), C7I86_17850.
(3) (3R)-3-Hydroxybutanoyl-[acyl-carrier protein] <=> But-2-enoyl-[acyl-carrier protein]. (3R)-3-Hydroxybutanoyl-[acyl-carrier protein] <=> But-2-enoyl-[acyl-carrier protein] + H2O (R04428, EC 4.2.1.59). Catalysed by 3-hydroxyacyl-[acyl-carrier-protein] dehydratase: fabZ (C7I86_06900).
(4) But-2-enoyl-[acyl-carrier protein] <=> Butyryl-[acp]. Butyryl-[acp] + NAD+ <=> But-2-enoyl-[acyl-carrier protein] + NADH + H+ (R04429, EC 1.3.1.9). Catalysed by enoyl-[acyl-carrier protein] reductase I: C7I86_02385. Alternatively: Butyryl-[acp] + NADP+ <=> But-2-enoyl-[acyl-carrier protein] + NADPH + H+ (R04430, EC 1.3.1.10). Catalysed by enoyl-[acyl-carrier protein] reductase I: C7I86_02385.
(5) Butyryl-[acp] + Malonyl-[acyl-carrier protein] <=> 3-Oxohexanoyl-[acp]. Butyryl-[acp] + Malonyl-[acyl-carrier protein] <=> 3-Oxohexanoyl-[acp] + CO2 + Acyl-carrier protein (R04952, EC 2.3.1.179). Catalysed by 3-oxoacyl-[acyl-carrier-protein] synthase II: fabF, C7I86_07860.
(6) 3-Oxohexanoyl-[acp] <=> (3R)-3-Hydroxyhexanoyl-[acyl-carrier protein]. (3R)-3-Hydroxyhexanoyl-[acyl-carrier protein] + NADP+ <=> 3-Oxohexanoyl-[acp] + NADPH + H+ (R04953, EC 1.1.1.100). Catalysed by 3-oxoacyl-[acyl-carrier protein] reductase: fabG, C7I86_17850.
(7) (3R)-3-Hydroxyhexanoyl-[acyl-carrier protein] <=> trans-Hex-2-enoyl-[acp]. (3R)-3-Hydroxyhexanoyl-[acyl-carrier protein] <=> trans-Hex-2-enoyl-[acp] + H2O (R04954, EC 4.2.1.59). Catalysed by 3-hydroxyacyl-[acyl-carrier-protein] dehydratase: fabZ.
(8) trans-Hex-2-enoyl-[acp] <=> Hexanoyl-[acp]. Hexanoyl-[acp] + NAD+ <=> trans-Hex-2-enoyl-[acp] + NADH + H+ (R04955, EC 1.3.1.9). Catalysed by enoyl-[acyl-carrier protein] reductase I: C7I86_02385. Alternatively: Hexanoyl-[acp] + NADP+ <=> trans-Hex-2-enoyl-[acp] + NADPH + H+ (R04956, EC 1.3.1.10). Catalysed by enoyl-[acyl-carrier protein] reductase I: C7I86_02385.
(9) Hexanoyl-[acp] + Malonyl-[acyl-carrier protein] <=> 3-Oxooctanoyl-[acp]. Hexanoyl-[acp] + Malonyl-[acyl-carrier protein] <=> 3-Oxooctanoyl-[acp] + CO2 + Acyl-carrier protein (R04957, EC 2.3.1.179). Catalysed by 3-oxoacyl-[acyl-carrier-protein] synthase II: fabF, C7I86_07860.
(10) 3-Oxooctanoyl-[acp] <=> (3R)-3-Hydroxyoctanoyl-[acyl-carrier protein]. (3R)-3-Hydroxyoctanoyl-[acyl-carrier protein] + NADP+ <=> 3-Oxooctanoyl-[acp] + NADPH + H+ (R04536, EC 1.1.1.100). Catalysed by 3-oxoacyl-[acyl-carrier protein] reductase: fabG, C7I86_17850.
(11) (3R)-3-Hydroxyoctanoyl-[acyl-carrier protein] <=> trans-Oct-2-enoyl-[acp]. (3R)-3-Hydroxyoctanoyl-[acyl-carrier protein] <=> trans-Oct-2-enoyl-[acp] + H2O (R04537, EC 4.2.1.59). Catalysed by 3-hydroxyacyl-[acyl-carrier-protein] dehydratase: fabZ.
(12) trans-Oct-2-enoyl-[acp] <=> Octanoyl-[acp]. Octanoyl-[acp] + NAD+ <=> trans-Oct-2-enoyl-[acp] + NADH + H+ (R04958, EC 1.3.1.9). Catalysed by enoyl-[acyl-carrier protein] reductase I: C7I86_02385. Alternatively: Octanoyl-[acp] + NADP+ <=> trans-Oct-2-enoyl-[acp] + NADPH + H+ (R04959, EC 1.3.1.10). Catalysed by enoyl-[acyl-carrier protein] reductase I: C7I86_02385.
(13) Octanoyl-[acp] + Malonyl-[acyl-carrier protein] <=> 3-Oxodecanoyl-[acp]. Octanoyl-[acp] + Malonyl-[acyl-carrier protein] <=> 3-Oxodecanoyl-[acp] + CO2 + Acyl-carrier protein (R04960, EC 2.3.1.179). Catalysed by 3-oxoacyl-[acyl-carrier-protein] synthase II: fabF, C7I86_07860.
(14) 3-Oxodecanoyl-[acp] <=> (3R)-3-Hydroxydecanoyl-[acyl-carrier protein]. (3R)-3-Hydroxydecanoyl-[acyl-carrier protein] + NADP+ <=> 3-Oxodecanoyl-[acp] + NADPH (R04534, EC 1.1.1.100). Catalysed by 3-oxoacyl-[acyl-carrier protein] reductase: fabG, C7I86_17850.
(15) (3R)-3-Hydroxydecanoyl-[acyl-carrier protein] <=> trans-Dec-2-enoyl-[acp]. (3R)-3-Hydroxydecanoyl-[acyl-carrier protein] <=> trans-Dec-2-enoyl-[acp] + H2O (R04535, EC 4.2.1.59). Catalysed by 3-hydroxyacyl-[acyl-carrier-protein] dehydratase: fabZ.
(16) trans-Dec-2-enoyl-[acp] <=> Decanoyl-[acp]. Decanoyl-[acp] + NAD+ <=> trans-Dec-2-enoyl-[acp] + NADH + H+ (R04961, EC 1.3.1.9). Catalysed by enoyl-[acyl-carrier protein] reductase I: C7I86_02385. Alternatively: Decanoyl-[acp] + NADP+ <=> trans-Dec-2-enoyl-[acp] + NADPH + H+ (R04962, EC 1.3.1.10). Catalysed by enoyl-[acyl-carrier protein] reductase I: C7I86_02385.
(17) Decanoyl-[acp] + Malonyl-[acyl-carrier protein] <=> 3-Oxododecanoyl-[acp]. Decanoyl-[acp] + Malonyl-[acyl-carrier protein] <=> 3-Oxododecanoyl-[acp] + CO2 + Acyl-carrier protein (R04963, EC 2.3.1.179). Catalysed by 3-oxoacyl-[acyl-carrier-protein] synthase II: fabF, C7I86_07860.
(18) 3-Oxododecanoyl-[acp] <=> (3R)-3-Hydroxydodecanoyl-[acyl-carrier protein]. (3R)-3-Hydroxydodecanoyl-[acyl-carrier protein] + NADP+ <=> 3-Oxododecanoyl-[acp] + NADPH + H+ (R04964, EC 1.1.1.100). Catalysed by 3-oxoacyl-[acyl-carrier protein] reductase: fabG, C7I86_17850.
(19) (3R)-3-Hydroxydodecanoyl-[acyl-carrier protein] <=> trans-Dodec-2-enoyl-[acp]. (3R)-3-Hydroxydodecanoyl-[acyl-carrier protein] <=> trans-Dodec-2-enoyl-[acp] + H2O (R04965, EC 4.2.1.59). Catalysed by 3-hydroxyacyl-[acyl-carrier-protein] dehydratase: fabZ.
(20) trans-Dodec-2-enoyl-[acp] <=> Dodecanoyl-[acyl-carrier protein]. Dodecanoyl-[acyl-carrier protein] + NAD+ <=> trans-Dodec-2-enoyl-[acp] + NADH + H+ (R04724, EC 1.3.1.9). Catalysed by enoyl-[acyl-carrier protein] reductase I: C7I86_02385. Alternatively: Dodecanoyl-[acyl-carrier protein] + NADP+ <=> trans-Dodec-2-enoyl-[acp] + NADPH + H+ (R04725, EC 1.3.1.10). Catalysed by enoyl-[acyl-carrier protein] reductase I: C7I86_02385.
(21) Dodecanoyl-[acyl-carrier protein] + Malonyl-[acyl-carrier protein] <=> 3-Oxotetradecanoyl-[acp]. Dodecanoyl-[acyl-carrier protein] + Malonyl-[acyl-carrier protein] <=> 3-Oxotetradecanoyl-[acp] + CO2 + Acyl-carrier protein (R04726, EC 2.3.1.179). Catalysed by 3-oxoacyl-[acyl-carrier-protein] synthase II: fabF, C7I86_07860.
(22) 3-Oxotetradecanoyl-[acp] <=> (3R)-3-Hydroxytetradecanoyl-[acyl-carrier protein]. (3R)-3-Hydroxytetradecanoyl-[acyl-carrier protein] + NADP+ <=> 3-Oxotetradecanoyl-[acp] + NADPH + H+ (R04566, EC 1.1.1.100). Catalysed by 3-oxoacyl-[acyl-carrier protein] reductase: fabG, C7I86_17850.
(23) (3R)-3-Hydroxytetradecanoyl-[acyl-carrier protein] <=> trans-Tetradec-2-enoyl-[acp]. (3R)-3-Hydroxytetradecanoyl-[acyl-carrier protein] <=> trans-Tetradec-2-enoyl-[acp] + H2O (R04568, EC 4.2.1.59). Catalysed by 3-hydroxyacyl-[acyl-carrier-protein] dehydratase: fabZ.
(24) trans-Tetradec-2-enoyl-[acp] <=> Tetradecanoyl-[acp]. Tetradecanoyl-[acp] + NAD+ <=> trans-Tetradec-2-enoyl-[acp] + NADH + H+ (R04966, EC 1.3.1.9). Catalysed by enoyl-[acyl-carrier protein] reductase I: C7I86_02385. Alternatively: Tetradecanoyl-[acp] + NADP+ <=> trans-Tetradec-2-enoyl-[acp] + NADPH + H+ (R04967, EC 1.3.1.10). Catalysed by enoyl-[acyl-carrier protein] reductase I: C7I86_02385.
(25) Tetradecanoyl-[acp] + Malonyl-[acyl-carrier protein] <=> 3-Oxohexadecanoyl-[acp]. Tetradecanoyl-[acp] + Malonyl-[acyl-carrier protein] <=> 3-Oxohexadecanoyl-[acp] + CO2 + Acyl-carrier protein (R04968, EC 2.3.1.179). Catalysed by 3-oxoacyl-[acyl-carrier-protein] synthase II: fabF, C7I86_07860.
(26) 3-Oxohexadecanoyl-[acp] <=> (3R)-3-Hydroxypalmitoyl-[acyl-carrier protein]. (3R)-3-Hydroxypalmitoyl-[acyl-carrier protein] + NADP+ <=> 3-Oxohexadecanoyl-[acp] + NADPH + H+ (R04543, EC 1.1.1.100). Catalysed by 3-oxoacyl-[acyl-carrier protein] reductase: fabG, C7I86_17850.
(27) (3R)-3-Hydroxypalmitoyl-[acyl-carrier protein] <=> trans-Hexadec-2-enoyl-[acp]. (3R)-3-Hydroxypalmitoyl-[acyl-carrier protein] <=> trans-Hexadec-2-enoyl-[acp] + H2O (R04544, EC 4.2.1.59). Catalysed by 3-hydroxyacyl-[acyl-carrier-protein] dehydratase: fabZ.
(28) trans-Hexadec-2-enoyl-[acp] <=> Hexadecanoyl-[acp]. Hexadecanoyl-[acp] + NAD+ <=> trans-Hexadec-2-enoyl-[acp] + NADH + H+ (R04969, EC 1.3.1.9). Catalysed by enoyl-[acyl-carrier protein] reductase I: C7I86_02385. Alternatively: Hexadecanoyl-[acp] + NADP+ <=> trans-Hexadec-2-enoyl-[acp] + NADPH + H+ (R04970, EC 1.3.1.10). Catalysed by enoyl-[acyl-carrier protein] reductase I: C7I86_02385.

## Reductive pentose phosphate cycle (Calvin cycle) (module M00165, complete in this genome)
(1) CO2 + D-Ribulose 1,5-bisphosphate <=> 3-Phospho-D-glycerate. D-Ribulose 1,5-bisphosphate + CO2 + H2O <=> 2 3-Phospho-D-glycerate (R00024, EC 4.1.1.39). Catalysed by ribulose-bisphosphate carboxylase large chain: rbcL (C7I86_11625); ribulose-bisphosphate carboxylase small chain: C7I86_11635.
(2) 3-Phospho-D-glycerate <=> 3-Phospho-D-glyceroyl phosphate. ATP + 3-Phospho-D-glycerate <=> ADP + 3-Phospho-D-glyceroyl phosphate (R01512, EC 2.7.2.3). Catalysed by phosphoglycerate kinase: pgk (C7I86_10170).
(3) 3-Phospho-D-glyceroyl phosphate <=> D-Glyceraldehyde 3-phosphate. D-Glyceraldehyde 3-phosphate + Orthophosphate + NAD+ <=> 3-Phospho-D-glyceroyl phosphate + NADH + H+ (R01061, EC 1.2.1.12, 1.2.1.59). Catalysed by glyceraldehyde 3-phosphate dehydrogenase (phosphorylating): gap (C7I86_05365); glyceraldehyde-3-phosphate dehydrogenase (NAD(P)+) (phosphorylating): gap (C7I86_15305). Alternatively: D-Glyceraldehyde 3-phosphate + Orthophosphate + NADP+ <=> 3-Phospho-D-glyceroyl phosphate + NADPH + H+ (R01063, EC 1.2.1.59). Catalysed by glyceraldehyde-3-phosphate dehydrogenase (NAD(P)+) (phosphorylating): gap.
(4) D-Glyceraldehyde 3-phosphate <=> Glycerone phosphate (R01015, EC 5.3.1.1). Catalysed by triosephosphate isomerase (TIM): C7I86_11380.
(5) D-Glyceraldehyde 3-phosphate + Glycerone phosphate <=> D-Fructose 1,6-bisphosphate. D-Fructose 1,6-bisphosphate <=> Glycerone phosphate + D-Glyceraldehyde 3-phosphate (R01068, EC 4.1.2.13). Catalysed by fructose-bisphosphate aldolase, class I: C7I86_09525; fructose-bisphosphate aldolase, class II: fba (C7I86_11595).
(6) D-Fructose 1,6-bisphosphate <=> D-Fructose 6-phosphate. D-Fructose 1,6-bisphosphate + H2O <=> D-Fructose 6-phosphate + Orthophosphate (R00762, EC 3.1.3.11). Catalysed by fructose-1,6-bisphosphatase I: C7I86_09600; fructose-1,6-bisphosphatase II / sedoheptulose-1,7-bisphosphatase: glpX (C7I86_07315).
(7) D-Fructose 6-phosphate + D-Glyceraldehyde 3-phosphate <=> D-Erythrose 4-phosphate + D-Xylulose 5-phosphate (R01067, EC 2.2.1.1). Catalysed by transketolase: tkt (C7I86_03805).
(8) D-Erythrose 4-phosphate + Glycerone phosphate <=> Sedoheptulose 1,7-bisphosphate. Sedoheptulose 1,7-bisphosphate <=> Glycerone phosphate + D-Erythrose 4-phosphate (R01829, EC 4.1.2.13). Catalysed by fructose-bisphosphate aldolase, class I: C7I86_09525; fructose-bisphosphate aldolase, class II: fba.
(9) From the product of step 7: D-Erythrose 4-phosphate + D-Fructose 6-phosphate <=> Sedoheptulose 7-phosphate + D-Glyceraldehyde 3-phosphate. Sedoheptulose 7-phosphate + D-Glyceraldehyde 3-phosphate <=> D-Erythrose 4-phosphate + D-Fructose 6-phosphate (R08575, EC 2.2.1.2). Catalysed by transaldolase: tal (C7I86_01225).
(10) From the product of step 8: Sedoheptulose 1,7-bisphosphate <=> Sedoheptulose 7-phosphate. Sedoheptulose 1,7-bisphosphate + H2O <=> Sedoheptulose 7-phosphate + Orthophosphate (R01845, EC 3.1.3.11, 3.1.3.37). Catalysed by fructose-1,6-bisphosphatase II / sedoheptulose-1,7-bisphosphatase: glpX.
(11) Sedoheptulose 7-phosphate + D-Glyceraldehyde 3-phosphate <=> D-Ribose 5-phosphate + D-Xylulose 5-phosphate (R01641, EC 2.2.1.1). Catalysed by transketolase: tkt.
(12) D-Ribose 5-phosphate <=> D-Ribulose 5-phosphate (R01056, EC 5.3.1.6). Catalysed by ribose 5-phosphate isomerase A: C7I86_12815; ribose 5-phosphate isomerase B: C7I86_09130.
(13) From the product of step 11: D-Xylulose 5-phosphate <=> D-Ribulose 5-phosphate. D-Ribulose 5-phosphate <=> D-Xylulose 5-phosphate (R01529, EC 5.1.3.1). Catalysed by ribulose-phosphate 3-epimerase: C7I86_08100.
(14) D-Ribulose 5-phosphate <=> D-Ribulose 1,5-bisphosphate. ATP + D-Ribulose 5-phosphate <=> ADP + D-Ribulose 1,5-bisphosphate (R01523, EC 2.7.1.19). Catalysed by phosphoribulokinase: C7I86_09805.

## Tocopherol/tocotorienol biosynthesis, homogentisate + phytyl/geranylgeranyl-PP => tocopherol/tocotorienol (module M00112, complete in this genome)
(1) Phytyl diphosphate + Homogentisate <=> 2-Methyl-6-phytylquinol. Phytyl diphosphate + Homogentisate <=> 2-Methyl-6-phytylquinol + Diphosphate + CO2 (R07500, EC 2.5.1.115). Catalysed by homogentisate phytyltransferase / homogentisate geranylgeranyltransferase: C7I86_06210.
(2) 2-Methyl-6-phytylquinol <=> 2,3-Dimethyl-5-phytylquinol. 2-Methyl-6-phytylquinol + S-Adenosyl-L-methionine <=> 2,3-Dimethyl-5-phytylquinol + S-Adenosyl-L-homocysteine (R07501, EC 2.1.1.295). Catalysed by MPBQ/MSBQ methyltransferase: C7I86_09985.
(3) 2,3-Dimethyl-5-phytylquinol <=> gamma-Tocopherol (R07502, EC 5.5.1.24). Catalysed by tocopherol cyclase: C7I86_06215.
(4) gamma-Tocopherol <=> alpha-Tocopherol. S-Adenosyl-L-methionine + gamma-Tocopherol <=> S-Adenosyl-L-homocysteine + alpha-Tocopherol (R07236, EC 2.1.1.95). Catalysed by tocopherol O-methyltransferase: C7I86_13605.
(5) From the product of step 1: 2-Methyl-6-phytylquinol <=> delta-Tocopherol (R07503, EC 5.5.1.24). Catalysed by tocopherol cyclase: C7I86_06215.
(6) delta-Tocopherol <=> beta-Tocopherol. delta-Tocopherol + S-Adenosyl-L-methionine <=> beta-Tocopherol + S-Adenosyl-L-homocysteine (R07504, EC 2.1.1.95). Catalysed by tocopherol O-methyltransferase: C7I86_13605.
(7) From the substrate of step 1: Geranylgeranyl diphosphate + Homogentisate <=> 6-Geranylgeranyl-2-methylbenzene-1,4-diol. Geranylgeranyl diphosphate + Homogentisate <=> Diphosphate + 6-Geranylgeranyl-2-methylbenzene-1,4-diol + CO2 (R10708, EC 2.5.1.116). Catalysed by homogentisate phytyltransferase / homogentisate geranylgeranyltransferase: C7I86_06210.
(8) 6-Geranylgeranyl-2-methylbenzene-1,4-diol <=> 6-Geranylgeranyl-2,3-dimethylbenzene-1,4-diol. S-Adenosyl-L-methionine + 6-Geranylgeranyl-2-methylbenzene-1,4-diol <=> S-Adenosyl-L-homocysteine + 6-Geranylgeranyl-2,3-dimethylbenzene-1,4-diol (R10710, EC 2.1.1.295). Catalysed by MPBQ/MSBQ methyltransferase: C7I86_09985.
(9) 6-Geranylgeranyl-2,3-dimethylbenzene-1,4-diol <=> gamma-Tocotrienol. gamma-Tocotrienol <=> 6-Geranylgeranyl-2,3-dimethylbenzene-1,4-diol (R10624, EC 5.5.1.24). Catalysed by tocopherol cyclase: C7I86_06215.
(10) gamma-Tocotrienol <=> alpha-Tocotrienol. S-Adenosyl-L-methionine + gamma-Tocotrienol <=> S-Adenosyl-L-homocysteine + alpha-Tocotrienol (R10491, EC 2.1.1.95). Catalysed by tocopherol O-methyltransferase: C7I86_13605.
(11) From the product of step 7: 6-Geranylgeranyl-2-methylbenzene-1,4-diol <=> delta-Tocotrienol. delta-Tocotrienol <=> 6-Geranylgeranyl-2-methylbenzene-1,4-diol (R10623, EC 5.5.1.24). Catalysed by tocopherol cyclase: C7I86_06215.
(12) delta-Tocotrienol <=> beta-Tocotrienol. S-Adenosyl-L-methionine + delta-Tocotrienol <=> S-Adenosyl-L-homocysteine + beta-Tocotrienol (R10492, EC 2.1.1.95). Catalysed by tocopherol O-methyltransferase: C7I86_13605.

## De novo purine biosynthesis, PRPP + glutamine => IMP (module M00048, complete in this genome)
(1) 5-Phospho-alpha-D-ribose 1-diphosphate + L-Glutamine <=> 5-Phosphoribosylamine. 5-Phosphoribosylamine + Diphosphate + L-Glutamate <=> L-Glutamine + 5-Phospho-alpha-D-ribose 1-diphosphate + H2O (R01072, EC 2.4.2.14). Catalysed by amidophosphoribosyltransferase: C7I86_11320.
(2) 5-Phosphoribosylamine <=> 5'-Phosphoribosylglycinamide. ATP + 5-Phosphoribosylamine + Glycine <=> ADP + Orthophosphate + 5'-Phosphoribosylglycinamide (R04144, EC 6.3.4.13). Catalysed by phosphoribosylamine---glycine ligase: purD (C7I86_09120).
(3) 5'-Phosphoribosylglycinamide <=> 5'-Phosphoribosyl-N-formylglycinamide. 10-Formyltetrahydrofolate + 5'-Phosphoribosylglycinamide <=> Tetrahydrofolate + 5'-Phosphoribosyl-N-formylglycinamide (R04325, EC 2.1.2.2). Catalysed by phosphoribosylglycinamide formyltransferase 1: C7I86_12285. Alternatively: Formate + ATP + 5'-Phosphoribosylglycinamide <=> ADP + Orthophosphate + 5'-Phosphoribosyl-N-formylglycinamide (R06974, EC 6.3.1.21). Catalysed by phosphoribosylglycinamide formyltransferase 2: purT (C7I86_06360).
(4) 5'-Phosphoribosyl-N-formylglycinamide <=> 2-(Formamido)-N1-(5'-phosphoribosyl)acetamidine. ATP + 5'-Phosphoribosyl-N-formylglycinamide + L-Glutamine + H2O <=> ADP + Orthophosphate + 2-(Formamido)-N1-(5'-phosphoribosyl)acetamidine + L-Glutamate (R04463, EC 6.3.5.3). Catalysed by phosphoribosylformylglycinamidine synthase subunit PurS: C7I86_13790; phosphoribosylformylglycinamidine synthase subunit PurQ / glutaminase: C7I86_13795; phosphoribosylformylglycinamidine synthase subunit PurL: C7I86_00355.
(5) 2-(Formamido)-N1-(5'-phosphoribosyl)acetamidine <=> Aminoimidazole ribotide. ATP + 2-(Formamido)-N1-(5'-phosphoribosyl)acetamidine <=> ADP + Orthophosphate + Aminoimidazole ribotide (R04208, EC 6.3.3.1). Catalysed by phosphoribosylformylglycinamidine cyclo-ligase: C7I86_13395.
(6) Aminoimidazole ribotide <=> 5-Carboxyamino-1-(5-phospho-D-ribosyl)imidazole. ATP + Aminoimidazole ribotide + HCO3- <=> ADP + Orthophosphate + 5-Carboxyamino-1-(5-phospho-D-ribosyl)imidazole (R07404, EC 6.3.4.18). Catalysed by 5-(carboxyamino)imidazole ribonucleotide synthase: purK (C7I86_16475).
(7) 5-Carboxyamino-1-(5-phospho-D-ribosyl)imidazole <=> 1-(5-Phospho-D-ribosyl)-5-amino-4-imidazolecarboxylate (R07405, EC 5.4.99.18). Catalysed by 5-(carboxyamino)imidazole ribonucleotide mutase: purE (C7I86_15065).
(8) 1-(5-Phospho-D-ribosyl)-5-amino-4-imidazolecarboxylate <=> 1-(5'-Phosphoribosyl)-5-amino-4-(N-succinocarboxamide)-imidazole. ATP + 1-(5-Phospho-D-ribosyl)-5-amino-4-imidazolecarboxylate + L-Aspartate <=> ADP + Orthophosphate + 1-(5'-Phosphoribosyl)-5-amino-4-(N-succinocarboxamide)-imidazole (R04591, EC 6.3.2.6). Catalysed by phosphoribosylaminoimidazole-succinocarboxamide synthase: C7I86_04835.
(9) 1-(5'-Phosphoribosyl)-5-amino-4-(N-succinocarboxamide)-imidazole <=> 1-(5'-Phosphoribosyl)-5-amino-4-imidazolecarboxamide. 1-(5'-Phosphoribosyl)-5-amino-4-(N-succinocarboxamide)-imidazole <=> Fumarate + 1-(5'-Phosphoribosyl)-5-amino-4-imidazolecarboxamide (R04559, EC 4.3.2.2). Catalysed by adenylosuccinate lyase: C7I86_09965.
(10) 1-(5'-Phosphoribosyl)-5-amino-4-imidazolecarboxamide <=> 1-(5'-Phosphoribosyl)-5-formamido-4-imidazolecarboxamide. 10-Formyltetrahydrofolate + 1-(5'-Phosphoribosyl)-5-amino-4-imidazolecarboxamide <=> Tetrahydrofolate + 1-(5'-Phosphoribosyl)-5-formamido-4-imidazolecarboxamide (R04560, EC 2.1.2.3). Catalysed by phosphoribosylaminoimidazolecarboxamide formyltransferase / IMP cyclohydrolase: purH (C7I86_16565).
(11) 1-(5'-Phosphoribosyl)-5-formamido-4-imidazolecarboxamide <=> IMP. IMP + H2O <=> 1-(5'-Phosphoribosyl)-5-formamido-4-imidazolecarboxamide (R01127, EC 3.5.4.10). Catalysed by phosphoribosylaminoimidazolecarboxamide formyltransferase / IMP cyclohydrolase: purH.

## Pentose phosphate pathway (Pentose phosphate cycle) (module M00004, complete in this genome)
(1) beta-D-Glucose 6-phosphate <=> D-Glucono-1,5-lactone 6-phosphate. beta-D-Glucose 6-phosphate + NADP+ <=> D-Glucono-1,5-lactone 6-phosphate + NADPH + H+ (R02736, EC 1.1.1.363, 1.1.1.49). Catalysed by glucose-6-phosphate 1-dehydrogenase: C7I86_04510. Alternatively: beta-D-Glucose 6-phosphate + NAD+ <=> D-Glucono-1,5-lactone 6-phosphate + NADH + H+ (R10907, EC 1.1.1.363). Catalysed by glucose-6-phosphate 1-dehydrogenase: C7I86_04510.
(2) D-Glucono-1,5-lactone 6-phosphate <=> 6-Phospho-D-gluconate. D-Glucono-1,5-lactone 6-phosphate + H2O <=> 6-Phospho-D-gluconate (R02035, EC 3.1.1.31). Catalysed by 6-phosphogluconolactonase: pgl (C7I86_15830).
(3) 6-Phospho-D-gluconate <=> D-Ribulose 5-phosphate. 6-Phospho-D-gluconate + NADP+ <=> D-Ribulose 5-phosphate + CO2 + NADPH + H+ (R01528, EC 1.1.1.44). Catalysed by 6-phosphogluconate dehydrogenase: C7I86_11185. Alternatively: 6-Phospho-D-gluconate + NAD+ <=> D-Ribulose 5-phosphate + CO2 + NADH + H+ (R10221, EC 1.1.1.343). Catalysed by 6-phosphogluconate dehydrogenase: C7I86_11185.
(4) D-Ribulose 5-phosphate <=> D-Xylulose 5-phosphate. Reaction R01529 (C7I86_08100), as in step 13 of module M00165.
(5) From the product of step 3: D-Ribulose 5-phosphate <=> D-Ribose 5-phosphate. Reaction R01056 (C7I86_12815, C7I86_09130), as in step 12 of module M00165.
(6) D-Ribose 5-phosphate + D-Xylulose 5-phosphate <=> Sedoheptulose 7-phosphate + D-Glyceraldehyde 3-phosphate. Reaction R01641 (tkt), as in step 11 of module M00165.
(7) Sedoheptulose 7-phosphate + D-Glyceraldehyde 3-phosphate <=> D-Erythrose 4-phosphate + D-Fructose 6-phosphate. Reaction R08575 (tal), as in step 9 of module M00165.
(8) D-Erythrose 4-phosphate + D-Xylulose 5-phosphate <=> D-Fructose 6-phosphate + D-Glyceraldehyde 3-phosphate. Reaction R01067 (tkt), as in step 7 of module M00165.
(9) D-Fructose 6-phosphate <=> alpha-D-Glucose 6-phosphate. alpha-D-Glucose 6-phosphate <=> D-Fructose 6-phosphate (R13199, EC 5.3.1.9). Catalysed by glucose-6-phosphate isomerase: pgi (C7I86_08265).
(10) alpha-D-Glucose 6-phosphate <=> beta-D-Glucose 6-phosphate (R02739, EC 5.3.1.9). Catalysed by glucose-6-phosphate isomerase: pgi.

## Valine/isoleucine biosynthesis, pyruvate => valine / 2-oxobutanoate => isoleucine (module M00019, complete in this genome)
(1) Pyruvate <=> (S)-2-Acetolactate. (S)-2-Acetolactate + CO2 <=> 2 Pyruvate (R00226, EC 2.2.1.6). Catalysed by acetolactate synthase I/II/III large subunit: ilvB (C7I86_07255), C7I86_07295; acetolactate synthase I/III small subunit: ilvN (C7I86_12085).
(2) (S)-2-Acetolactate <=> 3-Hydroxy-3-methyl-2-oxobutanoic acid (R05071, EC 1.1.1.86). Catalysed by ketol-acid reductoisomerase: C7I86_15480.
(3) 3-Hydroxy-3-methyl-2-oxobutanoic acid => (R)-2,3-Dihydroxy-3-methylbutanoate. (R)-2,3-Dihydroxy-3-methylbutanoate + NADP+ <=> 3-Hydroxy-3-methyl-2-oxobutanoic acid + NADPH + H+ (R04440, EC 1.1.1.86). Catalysed by ketol-acid reductoisomerase: C7I86_15480.
* Alternative to steps 2-3: (S)-2-Acetolactate => (R)-2,3-Dihydroxy-3-methylbutanoate. (R)-2,3-Dihydroxy-3-methylbutanoate + NADP+ <=> (S)-2-Acetolactate + NADPH + H+ (R04439, EC 1.1.1.86). Catalysed by ketol-acid reductoisomerase: C7I86_15480.
(4) (R)-2,3-Dihydroxy-3-methylbutanoate <=> 3-Methyl-2-oxobutanoic acid. (R)-2,3-Dihydroxy-3-methylbutanoate <=> 3-Methyl-2-oxobutanoic acid + H2O (R04441, EC 4.2.1.9). Catalysed by dihydroxy-acid dehydratase: ilvD (C7I86_16285).
(5) 3-Methyl-2-oxobutanoic acid <=> L-Valine. L-Valine + 2-Oxoglutarate <=> 3-Methyl-2-oxobutanoic acid + L-Glutamate (R01214, EC 2.6.1.42). Catalysed by branched-chain amino acid aminotransferase: C7I86_14775.
(6) New starting compound: 2-Oxobutanoate <=> (S)-2-Aceto-2-hydroxybutanoate. Pyruvate + 2-Oxobutanoate <=> (S)-2-Aceto-2-hydroxybutanoate + CO2 (R08648, EC 2.2.1.6). Catalysed by acetolactate synthase I/II/III large subunit: ilvB, C7I86_07295; acetolactate synthase I/III small subunit: ilvN.
(7) (S)-2-Aceto-2-hydroxybutanoate <=> (R)-3-Hydroxy-3-methyl-2-oxopentanoate (R05069, EC 1.1.1.86). Catalysed by ketol-acid reductoisomerase: C7I86_15480.
(8) (R)-3-Hydroxy-3-methyl-2-oxopentanoate => (R)-2,3-Dihydroxy-3-methylpentanoate. (R)-2,3-Dihydroxy-3-methylpentanoate + NADP+ <=> (R)-3-Hydroxy-3-methyl-2-oxopentanoate + NADPH + H+ (R05068, EC 1.1.1.86). Catalysed by ketol-acid reductoisomerase: C7I86_15480.
(9) (R)-2,3-Dihydroxy-3-methylpentanoate <=> (S)-3-Methyl-2-oxopentanoic acid. (R)-2,3-Dihydroxy-3-methylpentanoate <=> (S)-3-Methyl-2-oxopentanoic acid + H2O (R05070, EC 4.2.1.9). Catalysed by dihydroxy-acid dehydratase: ilvD.
(10) (S)-3-Methyl-2-oxopentanoic acid <=> L-Isoleucine. L-Isoleucine + 2-Oxoglutarate <=> (S)-3-Methyl-2-oxopentanoic acid + L-Glutamate (R02199, EC 2.6.1.42). Catalysed by branched-chain amino acid aminotransferase: C7I86_14775.

## Glycolysis (Embden-Meyerhof pathway), glucose => pyruvate (module M00001, complete in this genome)
(1) alpha-D-Glucose <=> alpha-D-Glucose 6-phosphate. ATP + alpha-D-Glucose <=> ADP + alpha-D-Glucose 6-phosphate (R01786, EC 2.7.1.2). Catalysed by glucokinase: glk (C7I86_13855); glucokinase: C7I86_10790.
(2) alpha-D-Glucose 6-phosphate <=> D-Fructose 6-phosphate. Reaction R13199 (pgi), as in step 9 of module M00004.
(3) D-Fructose 6-phosphate <=> D-Fructose 1,6-bisphosphate. ATP + D-Fructose 6-phosphate <=> ADP + D-Fructose 1,6-bisphosphate (R00756, EC 2.7.1.11). Catalysed by ATP-dependent phosphofructokinase / diphosphate-dependent phosphofructokinase: C7I86_01400, C7I86_14665.
(4) D-Fructose 1,6-bisphosphate <=> Glycerone phosphate + D-Glyceraldehyde 3-phosphate. Reaction R01068 (C7I86_09525, fba), as in step 5 of module M00165.
(5) Glycerone phosphate <=> D-Glyceraldehyde 3-phosphate. Reaction R01015 (C7I86_11380), as in step 4 of module M00165.
(6) D-Glyceraldehyde 3-phosphate <=> 3-Phospho-D-glyceroyl phosphate. Reaction R01061 (gap), as in step 3 of module M00165. Alternatively: Reaction R01063 (gap), as in step 3 of module M00165.
(7) 3-Phospho-D-glyceroyl phosphate <=> 3-Phospho-D-glycerate. Reaction R01512 (pgk), as in step 2 of module M00165.
(8) 3-Phospho-D-glycerate <=> 2-Phospho-D-glycerate. 2-Phospho-D-glycerate <=> 3-Phospho-D-glycerate (R01518, EC 5.4.2.12). Catalysed by 2,3-bisphosphoglycerate-independent phosphoglycerate mutase: C7I86_10645.
(9) 2-Phospho-D-glycerate <=> Phosphoenolpyruvate. 2-Phospho-D-glycerate <=> Phosphoenolpyruvate + H2O (R00658, EC 4.2.1.11). Catalysed by enolase 1/2/3: C7I86_15950.
(10) Phosphoenolpyruvate <=> Pyruvate. ATP + Pyruvate <=> ADP + Phosphoenolpyruvate (R00200, EC 2.7.1.40). Catalysed by pyruvate kinase: pyk (C7I86_05180), pyk (C7I86_13905).

## Heme biosynthesis, plants and bacteria, glutamate => heme (module M00121, complete in this genome)
(1) L-Glutamate <=> L-Glutamyl-tRNA(Glu). tRNA(Glu) + L-Glutamate + ATP <=> L-Glutamyl-tRNA(Glu) + Diphosphate + AMP (R05578, EC 6.1.1.17). Catalysed by glutamyl-tRNA synthetase: C7I86_12905.
(2) L-Glutamyl-tRNA(Glu) <=> (S)-4-Amino-5-oxopentanoate. L-Glutamyl-tRNA(Glu) + NADPH + H+ <=> (S)-4-Amino-5-oxopentanoate + tRNA(Glu) + NADP+ (R04109, EC 1.2.1.70). Catalysed by glutamyl-tRNA reductase: hemA (C7I86_06025).
(3) (S)-4-Amino-5-oxopentanoate <=> 5-Aminolevulinate. 5-Aminolevulinate <=> (S)-4-Amino-5-oxopentanoate (R02272, EC 5.4.3.8). Catalysed by glutamate-1-semialdehyde 2,1-aminomutase: hemL (C7I86_11600).
(4) 5-Aminolevulinate <=> Porphobilinogen. 2 5-Aminolevulinate <=> Porphobilinogen + 2 H2O (R00036, EC 4.2.1.24). Catalysed by porphobilinogen synthase: C7I86_07730.
(5) Porphobilinogen <=> Hydroxymethylbilane. 4 Porphobilinogen + H2O <=> Hydroxymethylbilane + 4 Ammonia (R00084, EC 2.5.1.61). Catalysed by hydroxymethylbilane synthase: C7I86_05855.
(6) Hydroxymethylbilane <=> Uroporphyrinogen III. Hydroxymethylbilane <=> Uroporphyrinogen III + H2O (R03165, EC 4.2.1.75). Catalysed by uroporphyrinogen III methyltransferase / synthase: cobA (C7I86_10965).
(7) Uroporphyrinogen III <=> Coproporphyrinogen III. Uroporphyrinogen III <=> Coproporphyrinogen III + 4 CO2 (R03197, EC 4.1.1.37). Catalysed by uroporphyrinogen decarboxylase: C7I86_14935.
(8) Coproporphyrinogen III <=> Protoporphyrinogen IX. Coproporphyrinogen III + Oxygen <=> Protoporphyrinogen IX + 2 CO2 + 2 H2O (R03220, EC 1.3.3.3). Catalysed by coproporphyrinogen III oxidase: C7I86_01490. Alternatively: Coproporphyrinogen III + 2 S-Adenosyl-L-methionine <=> Protoporphyrinogen IX + 2 CO2 + 2 L-Methionine + 2 5'-Deoxyadenosine (R06895, EC 1.3.98.3). Catalysed by oxygen-independent coproporphyrinogen III oxidase: hemN (C7I86_08525).
(9) Protoporphyrinogen IX <=> Protoporphyrin. Protoporphyrinogen IX + 3 Acceptor <=> Protoporphyrin + 3 Reduced acceptor (R12605, EC 1.3.99.-). Catalysed by protoporphyrinogen IX oxidase: hemJ (C7I86_01200).
(10) Protoporphyrin <=> Heme. Protoporphyrin + Fe2+ <=> Heme + 2 H+ (R00310, EC 4.98.1.1). Catalysed by protoporphyrin/coproporphyrin ferrochelatase: C7I86_13405.
